Transport, extracellular in an organism or community that the file does not name (part 2 of 9)
Subsystem of Recon2.2_FBC_trimmed_final (PhysiCelldFBA/dfba_sbml_models), a genome-scale metabolic model of an organism or community that the file does not name. It holds 1338 reactions and 220 genes.
The model file names no subsystems; reactions are grouped by the subsystem or pathway that their identifiers have in BiGG, VMH, KEGG or MetaCyc, so a group may be only a fragment of its pathway.

- S-glutathionyl-ethacrynic-acid [cytoplasm] + hydrogencarbonate [cytoplasm] + leukotriene F4 [extracellular space] <=> S-glutathionyl-ethacrynic-acid [extracellular space] + hydrogencarbonate [extracellular space] + leukotriene F4 [cytoplasm]. Resistance-Nodulation-Cell Division (RND) TCDB:2.A.60.1.5, encoded by HGNC_10959.
- S-glutathionyl-ethacrynic-acid [cytoplasm] + mono(glucosyluronic acid)bilirubin(2-) [extracellular space] + hydrogencarbonate [cytoplasm] <=> S-glutathionyl-ethacrynic-acid [extracellular space] + mono(glucosyluronic acid)bilirubin(2-) [cytoplasm] + hydrogencarbonate [extracellular space]. Resistance-Nodulation-Cell Division (RND) TCDB:2.A.60.1.5, encoded by HGNC_10959.
- S-glutathionyl-ethacrynic-acid [cytoplasm] + prostaglandin A1(1-) [extracellular space] + hydrogencarbonate [cytoplasm] <=> S-glutathionyl-ethacrynic-acid [extracellular space] + prostaglandin A1(1-) [cytoplasm] + hydrogencarbonate [extracellular space]. Resistance-Nodulation-Cell Division (RND) TCDB:2.A.60.1.5, encoded by HGNC_10959.
- S-glutathionyl-ethacrynic-acid [cytoplasm] + prostaglandin A2 [extracellular space] + hydrogencarbonate [cytoplasm] <=> S-glutathionyl-ethacrynic-acid [extracellular space] + prostaglandin A2 [cytoplasm] + hydrogencarbonate [extracellular space]. Resistance-Nodulation-Cell Division (RND) TCDB:2.A.60.1.5, encoded by HGNC_10959.
- S-glutathionyl-ethacrynic-acid [cytoplasm] + prostaglandin B1 [extracellular space] + hydrogencarbonate [cytoplasm] <=> S-glutathionyl-ethacrynic-acid [extracellular space] + prostaglandin B1 [cytoplasm] + hydrogencarbonate [extracellular space]. Resistance-Nodulation-Cell Division (RND) TCDB:2.A.60.1.5, encoded by HGNC_10959.
- S-glutathionyl-ethacrynic-acid [cytoplasm] + prostaglandin B2 [extracellular space] + hydrogencarbonate [cytoplasm] <=> S-glutathionyl-ethacrynic-acid [extracellular space] + prostaglandin B2 [cytoplasm] + hydrogencarbonate [extracellular space]. Resistance-Nodulation-Cell Division (RND) TCDB:2.A.60.1.5, encoded by HGNC_10959.
- S-glutathionyl-ethacrynic-acid [cytoplasm] + prostaglandin C1(1-) [extracellular space] + hydrogencarbonate [cytoplasm] <=> S-glutathionyl-ethacrynic-acid [extracellular space] + prostaglandin C1(1-) [cytoplasm] + hydrogencarbonate [extracellular space]. Resistance-Nodulation-Cell Division (RND) TCDB:2.A.60.1.5, encoded by HGNC_10959.
- S-glutathionyl-ethacrynic-acid [cytoplasm] + prostaglandin C2 [extracellular space] + hydrogencarbonate [cytoplasm] <=> S-glutathionyl-ethacrynic-acid [extracellular space] + prostaglandin C2 [cytoplasm] + hydrogencarbonate [extracellular space]. Resistance-Nodulation-Cell Division (RND) TCDB:2.A.60.1.5, encoded by HGNC_10959.
- S-glutathionyl-ethacrynic-acid [cytoplasm] + prostaglandin D1 [extracellular space] + hydrogencarbonate [cytoplasm] <=> S-glutathionyl-ethacrynic-acid [extracellular space] + prostaglandin D1 [cytoplasm] + hydrogencarbonate [extracellular space]. Resistance-Nodulation-Cell Division (RND) TCDB:2.A.60.1.5, encoded by HGNC_10959.
- S-glutathionyl-ethacrynic-acid [cytoplasm] + hydrogencarbonate [cytoplasm] + prostaglandin D2(1-) [extracellular space] <=> S-glutathionyl-ethacrynic-acid [extracellular space] + hydrogencarbonate [extracellular space] + prostaglandin D2(1-) [cytoplasm]. Resistance-Nodulation-Cell Division (RND) TCDB:2.A.60.1.5, encoded by HGNC_10959.
- S-glutathionyl-ethacrynic-acid [cytoplasm] + prostaglandin D3 [extracellular space] + hydrogencarbonate [cytoplasm] <=> S-glutathionyl-ethacrynic-acid [extracellular space] + prostaglandin D3 [cytoplasm] + hydrogencarbonate [extracellular space]. Resistance-Nodulation-Cell Division (RND) TCDB:2.A.60.1.5, encoded by HGNC_10959.
- S-glutathionyl-ethacrynic-acid [cytoplasm] + hydrogencarbonate [cytoplasm] + prostaglandin E1(1-) [extracellular space] <=> S-glutathionyl-ethacrynic-acid [extracellular space] + hydrogencarbonate [extracellular space] + prostaglandin E1(1-) [cytoplasm]. Resistance-Nodulation-Cell Division (RND) TCDB:2.A.60.1.5, encoded by HGNC_10959.
- S-glutathionyl-ethacrynic-acid [cytoplasm] + prostaglandin E3 [extracellular space] + hydrogencarbonate [cytoplasm] <=> S-glutathionyl-ethacrynic-acid [extracellular space] + prostaglandin E3 [cytoplasm] + hydrogencarbonate [extracellular space]. Resistance-Nodulation-Cell Division (RND) TCDB:2.A.60.1.5, encoded by HGNC_10959.
- S-glutathionyl-ethacrynic-acid [cytoplasm] + prostaglandin F1alpha [extracellular space] + hydrogencarbonate [cytoplasm] <=> S-glutathionyl-ethacrynic-acid [extracellular space] + prostaglandin F1alpha [cytoplasm] + hydrogencarbonate [extracellular space]. Resistance-Nodulation-Cell Division (RND) TCDB:2.A.60.1.5, encoded by HGNC_10959.
- S-glutathionyl-ethacrynic-acid [cytoplasm] + hydrogencarbonate [cytoplasm] + prostaglandin F2alpha(1-) [extracellular space] <=> S-glutathionyl-ethacrynic-acid [extracellular space] + hydrogencarbonate [extracellular space] + prostaglandin F2alpha(1-) [cytoplasm]. Resistance-Nodulation-Cell Division (RND) TCDB:2.A.60.1.5, encoded by HGNC_10959.
- S-glutathionyl-ethacrynic-acid [cytoplasm] + prostaglandin F2beta [extracellular space] + hydrogencarbonate [cytoplasm] <=> S-glutathionyl-ethacrynic-acid [extracellular space] + prostaglandin F2beta [cytoplasm] + hydrogencarbonate [extracellular space]. Resistance-Nodulation-Cell Division (RND) TCDB:2.A.60.1.5, encoded by HGNC_10959.
- S-glutathionyl-ethacrynic-acid [cytoplasm] + prostaglandin G2 [extracellular space] + hydrogencarbonate [cytoplasm] <=> S-glutathionyl-ethacrynic-acid [extracellular space] + prostaglandin G2 [cytoplasm] + hydrogencarbonate [extracellular space]. Resistance-Nodulation-Cell Division (RND) TCDB:2.A.60.1.5, encoded by HGNC_10959.
- S-glutathionyl-ethacrynic-acid [cytoplasm] + hydrogencarbonate [cytoplasm] + prostaglandin H2(1-) [extracellular space] <=> S-glutathionyl-ethacrynic-acid [extracellular space] + hydrogencarbonate [extracellular space] + prostaglandin H2(1-) [cytoplasm]. Resistance-Nodulation-Cell Division (RND) TCDB:2.A.60.1.5, encoded by HGNC_10959.
- S-glutathionyl-ethacrynic-acid [cytoplasm] + hydrogencarbonate [cytoplasm] + prostaglandin I2(1-) [extracellular space] <=> S-glutathionyl-ethacrynic-acid [extracellular space] + hydrogencarbonate [extracellular space] + prostaglandin I2(1-) [cytoplasm]. Resistance-Nodulation-Cell Division (RND) TCDB:2.A.60.1.5, encoded by HGNC_10959.
- S-glutathionyl-ethacrynic-acid [extracellular space] + hydrogencarbonate [extracellular space] + histaminium [cytoplasm] <=> S-glutathionyl-ethacrynic-acid [cytoplasm] + hydrogencarbonate [cytoplasm] + histaminium [extracellular space]. Resistance-Nodulation-Cell Division (RND) TCDB:2.A.60.1.14, encoded by HGNC_10956.
- S-glutathionyl-ethacrynic-acid [cytoplasm] + ATP(4-) [cytoplasm] + H2O [cytoplasm] => S-glutathionyl-ethacrynic-acid [extracellular space] + ADP(3-) [cytoplasm] + H+ [cytoplasm] + phosphate [cytoplasm]. ATP-binding Cassette (ABC) TCDB:3.A.1.208.15, encoded by HGNC_56.
- S-glutathionyl-ethacrynic-acid [extracellular space] + hydrogencarbonate [extracellular space] + noradrenaline [cytoplasm] <=> S-glutathionyl-ethacrynic-acid [cytoplasm] + hydrogencarbonate [cytoplasm] + noradrenaline [extracellular space]. Resistance-Nodulation-Cell Division (RND) TCDB:2.A.60.1.14, encoded by HGNC_10956.
- S-glutathionyl-ethacrynic-acid [extracellular space] + hydrogencarbonate [extracellular space] + serotonin(1+) [cytoplasm] <=> S-glutathionyl-ethacrynic-acid [cytoplasm] + hydrogencarbonate [cytoplasm] + serotonin(1+) [extracellular space]. Resistance-Nodulation-Cell Division (RND) TCDB:2.A.60.1.14, encoded by HGNC_10956.
- S-glutathionyl-ethacrynic-acid [extracellular space] + acetylcholine [cytoplasm] + hydrogencarbonate [extracellular space] <=> S-glutathionyl-ethacrynic-acid [cytoplasm] + acetylcholine [extracellular space] + hydrogencarbonate [cytoplasm]. Resistance-Nodulation-Cell Division (RND) TCDB:2.A.60.1.14, encoded by HGNC_10956.
- S-glutathionyl-ethacrynic-acid [extracellular space] + dopaminium(1+) [cytoplasm] + hydrogencarbonate [extracellular space] <=> S-glutathionyl-ethacrynic-acid [cytoplasm] + dopaminium(1+) [extracellular space] + hydrogencarbonate [cytoplasm]. Resistance-Nodulation-Cell Division (RND) TCDB:2.A.60.1.14, encoded by HGNC_10956.
- dopaminium(1+) [extracellular space] + 2 sodium(1+) [extracellular space] <=> dopaminium(1+) [cytoplasm] + 2 sodium(1+) [cytoplasm]. Dopamine reversible transport in via sodium symport (1:2), encoded by HGNC_11048 or HGNC_11049.
- dopaminium(1+) [extracellular space] <=> dopaminium(1+) [cytoplasm]. Dopamine uniport, encoded by HGNC_10966 or HGNC_10967 or HGNC_10969.
- ATP(4-) [cytoplasm] + dopaminium(1+) [cytoplasm] + H2O [cytoplasm] => ADP(3-) [cytoplasm] + dopaminium(1+) [extracellular space] + H+ [cytoplasm] + phosphate [cytoplasm]. Dopamine secretion via secretory vesicle (ATP driven), encoded by HGNC_10934 or HGNC_10935.
- dopaminium(1+) [extracellular space] + glutathionate(1-) [cytoplasm] + hydrogencarbonate [cytoplasm] <=> dopaminium(1+) [cytoplasm] + glutathionate(1-) [extracellular space] + hydrogencarbonate [extracellular space]. Resistance-Nodulation-Cell Division (RND) TCDB:2.A.60.1.14, encoded by HGNC_10956.
- glutathionyl-leuc4 [extracellular space] + dopaminium(1+) [cytoplasm] + hydrogencarbonate [extracellular space] <=> glutathionyl-leuc4 [cytoplasm] + dopaminium(1+) [extracellular space] + hydrogencarbonate [cytoplasm]. Resistance-Nodulation-Cell Division (RND) TCDB:2.A.60.1.14, encoded by HGNC_10956.
- glutathionyl-leuc4 [cytoplasm] + ATP(4-) [cytoplasm] + H2O [cytoplasm] => glutathionyl-leuc4 [extracellular space] + ADP(3-) [cytoplasm] + H+ [cytoplasm] + phosphate [cytoplasm]. ATP-binding Cassette (ABC) TCDB:3.A.1.208.15, encoded by HGNC_56.
- glutathionyl-leuc4 [cytoplasm] + hydrogencarbonate [cytoplasm] + taurocholate [extracellular space] <=> glutathionyl-leuc4 [extracellular space] + hydrogencarbonate [extracellular space] + taurocholate [cytoplasm]. Resistance-Nodulation-Cell Division (RND) TCDB:2.A.60.1.14, encoded by HGNC_10956.
- glutathionyl-leuc4 [cytoplasm] + hydrogencarbonate [cytoplasm] + taurochenodeoxycholate [extracellular space] <=> glutathionyl-leuc4 [extracellular space] + hydrogencarbonate [extracellular space] + taurochenodeoxycholate [cytoplasm]. Resistance-Nodulation-Cell Division (RND) TCDB:2.A.60.1.14, encoded by HGNC_10956.
- glutathionyl-leuc4 [cytoplasm] + sulfochenodeoxycholate [extracellular space] + hydrogencarbonate [cytoplasm] <=> glutathionyl-leuc4 [extracellular space] + sulfochenodeoxycholate [cytoplasm] + hydrogencarbonate [extracellular space]. Resistance-Nodulation-Cell Division (RND) TCDB:2.A.60.1.14, encoded by HGNC_10956.
- glutathionyl-leuc4 [cytoplasm] + bilirubin(2-) [extracellular space] + hydrogencarbonate [cytoplasm] <=> glutathionyl-leuc4 [extracellular space] + bilirubin(2-) [cytoplasm] + hydrogencarbonate [extracellular space]. Resistance-Nodulation-Cell Division (RND) TCDB:2.A.60.1.14, encoded by HGNC_10956.
- glutathionyl-leuc4 [cytoplasm] + hydrogencarbonate [cytoplasm] + L-thyroxine [extracellular space] <=> glutathionyl-leuc4 [extracellular space] + hydrogencarbonate [extracellular space] + L-thyroxine [cytoplasm]. Resistance-Nodulation-Cell Division (RND) TCDB:2.A.60.1.14, encoded by HGNC_10956.
- glutathionyl-leuc4 [cytoplasm] + hydrogencarbonate [cytoplasm] + 3,3',5-triiodo-L-thyronine [extracellular space] <=> glutathionyl-leuc4 [extracellular space] + hydrogencarbonate [extracellular space] + 3,3',5-triiodo-L-thyronine [cytoplasm]. Resistance-Nodulation-Cell Division (RND) TCDB:2.A.60.1.14, encoded by HGNC_10956.
- glutathionyl-leuc4 [cytoplasm] + hydrogencarbonate [cytoplasm] + prostaglandin E2(1-) [extracellular space] <=> glutathionyl-leuc4 [extracellular space] + hydrogencarbonate [extracellular space] + prostaglandin E2(1-) [cytoplasm]. Resistance-Nodulation-Cell Division (RND) TCDB:2.A.60.1.14, encoded by HGNC_10956.
- glutathionyl-leuc4 [cytoplasm] + arachidonate [extracellular space] + hydrogencarbonate [cytoplasm] <=> glutathionyl-leuc4 [extracellular space] + arachidonate [cytoplasm] + hydrogencarbonate [extracellular space]. Resistance-Nodulation-Cell Division (RND) TCDB:2.A.60.1.5, encoded by HGNC_10959.
- glutathionyl-leuc4 [cytoplasm] + hydrogencarbonate [cytoplasm] + leukotriene C4(2-) [extracellular space] <=> glutathionyl-leuc4 [extracellular space] + hydrogencarbonate [extracellular space] + leukotriene C4(2-) [cytoplasm]. Resistance-Nodulation-Cell Division (RND) TCDB:2.A.60.1.5, encoded by HGNC_10959.
- glutathionyl-leuc4 [cytoplasm] + estrone 3-sulfate(1-) [extracellular space] + hydrogencarbonate [cytoplasm] <=> glutathionyl-leuc4 [extracellular space] + estrone 3-sulfate(1-) [cytoplasm] + hydrogencarbonate [extracellular space]. Resistance-Nodulation-Cell Division (RND) TCDB:2.A.60.1.5, encoded by HGNC_10959.
- glutathionyl-leuc4 [cytoplasm] + dehydroepiandrosterone sulfate(1-) [extracellular space] + hydrogencarbonate [cytoplasm] <=> glutathionyl-leuc4 [extracellular space] + dehydroepiandrosterone sulfate(1-) [cytoplasm] + hydrogencarbonate [extracellular space]. Resistance-Nodulation-Cell Division (RND) TCDB:2.A.60.1.5, encoded by HGNC_10959.
- glutathionyl-leuc4 [cytoplasm] + hydrogencarbonate [cytoplasm] + leukotriene D4 [extracellular space] <=> glutathionyl-leuc4 [extracellular space] + hydrogencarbonate [extracellular space] + leukotriene D4 [cytoplasm]. Resistance-Nodulation-Cell Division (RND) TCDB:2.A.60.1.5, encoded by HGNC_10959.
- glutathionyl-leuc4 [cytoplasm] + hydrogencarbonate [cytoplasm] + 20-HETE(1-) [extracellular space] <=> glutathionyl-leuc4 [extracellular space] + hydrogencarbonate [extracellular space] + 20-HETE(1-) [cytoplasm]. Resistance-Nodulation-Cell Division (RND) TCDB:2.A.60.1.5, encoded by HGNC_10959.
- glutathionyl-leuc4 [cytoplasm] + hydrogencarbonate [cytoplasm] + leukotriene A4(1-) [extracellular space] <=> glutathionyl-leuc4 [extracellular space] + hydrogencarbonate [extracellular space] + leukotriene A4(1-) [cytoplasm]. Resistance-Nodulation-Cell Division (RND) TCDB:2.A.60.1.5, encoded by HGNC_10959.
- glutathionyl-leuc4 [cytoplasm] + hydrogencarbonate [cytoplasm] + leukotriene B4(1-) [extracellular space] <=> glutathionyl-leuc4 [extracellular space] + hydrogencarbonate [extracellular space] + leukotriene B4(1-) [cytoplasm]. Resistance-Nodulation-Cell Division (RND) TCDB:2.A.60.1.5, encoded by HGNC_10959.
- glutathionyl-leuc4 [cytoplasm] + hydrogencarbonate [cytoplasm] + leukotriene E4(1-) [extracellular space] <=> glutathionyl-leuc4 [extracellular space] + hydrogencarbonate [extracellular space] + leukotriene E4(1-) [cytoplasm]. Resistance-Nodulation-Cell Division (RND) TCDB:2.A.60.1.5, encoded by HGNC_10959.
- glutathionyl-leuc4 [cytoplasm] + hydrogencarbonate [cytoplasm] + leukotriene F4 [extracellular space] <=> glutathionyl-leuc4 [extracellular space] + hydrogencarbonate [extracellular space] + leukotriene F4 [cytoplasm]. Resistance-Nodulation-Cell Division (RND) TCDB:2.A.60.1.5, encoded by HGNC_10959.
- glutathionyl-leuc4 [cytoplasm] + mono(glucosyluronic acid)bilirubin(2-) [extracellular space] + hydrogencarbonate [cytoplasm] <=> glutathionyl-leuc4 [extracellular space] + mono(glucosyluronic acid)bilirubin(2-) [cytoplasm] + hydrogencarbonate [extracellular space]. Resistance-Nodulation-Cell Division (RND) TCDB:2.A.60.1.5, encoded by HGNC_10959.
- glutathionyl-leuc4 [cytoplasm] + prostaglandin A1(1-) [extracellular space] + hydrogencarbonate [cytoplasm] <=> glutathionyl-leuc4 [extracellular space] + prostaglandin A1(1-) [cytoplasm] + hydrogencarbonate [extracellular space]. Resistance-Nodulation-Cell Division (RND) TCDB:2.A.60.1.5, encoded by HGNC_10959.
- glutathionyl-leuc4 [cytoplasm] + prostaglandin A2 [extracellular space] + hydrogencarbonate [cytoplasm] <=> glutathionyl-leuc4 [extracellular space] + prostaglandin A2 [cytoplasm] + hydrogencarbonate [extracellular space]. Resistance-Nodulation-Cell Division (RND) TCDB:2.A.60.1.5, encoded by HGNC_10959.
- glutathionyl-leuc4 [cytoplasm] + prostaglandin B1 [extracellular space] + hydrogencarbonate [cytoplasm] <=> glutathionyl-leuc4 [extracellular space] + prostaglandin B1 [cytoplasm] + hydrogencarbonate [extracellular space]. Resistance-Nodulation-Cell Division (RND) TCDB:2.A.60.1.5, encoded by HGNC_10959.
- glutathionyl-leuc4 [cytoplasm] + prostaglandin B2 [extracellular space] + hydrogencarbonate [cytoplasm] <=> glutathionyl-leuc4 [extracellular space] + prostaglandin B2 [cytoplasm] + hydrogencarbonate [extracellular space]. Resistance-Nodulation-Cell Division (RND) TCDB:2.A.60.1.5, encoded by HGNC_10959.
- glutathionyl-leuc4 [cytoplasm] + prostaglandin C1(1-) [extracellular space] + hydrogencarbonate [cytoplasm] <=> glutathionyl-leuc4 [extracellular space] + prostaglandin C1(1-) [cytoplasm] + hydrogencarbonate [extracellular space]. Resistance-Nodulation-Cell Division (RND) TCDB:2.A.60.1.5, encoded by HGNC_10959.
- glutathionyl-leuc4 [cytoplasm] + prostaglandin C2 [extracellular space] + hydrogencarbonate [cytoplasm] <=> glutathionyl-leuc4 [extracellular space] + prostaglandin C2 [cytoplasm] + hydrogencarbonate [extracellular space]. Resistance-Nodulation-Cell Division (RND) TCDB:2.A.60.1.5, encoded by HGNC_10959.
- glutathionyl-leuc4 [cytoplasm] + prostaglandin D1 [extracellular space] + hydrogencarbonate [cytoplasm] <=> glutathionyl-leuc4 [extracellular space] + prostaglandin D1 [cytoplasm] + hydrogencarbonate [extracellular space]. Resistance-Nodulation-Cell Division (RND) TCDB:2.A.60.1.5, encoded by HGNC_10959.
- glutathionyl-leuc4 [cytoplasm] + hydrogencarbonate [cytoplasm] + prostaglandin D2(1-) [extracellular space] <=> glutathionyl-leuc4 [extracellular space] + hydrogencarbonate [extracellular space] + prostaglandin D2(1-) [cytoplasm]. Resistance-Nodulation-Cell Division (RND) TCDB:2.A.60.1.5, encoded by HGNC_10959.
- glutathionyl-leuc4 [cytoplasm] + prostaglandin D3 [extracellular space] + hydrogencarbonate [cytoplasm] <=> glutathionyl-leuc4 [extracellular space] + prostaglandin D3 [cytoplasm] + hydrogencarbonate [extracellular space]. Resistance-Nodulation-Cell Division (RND) TCDB:2.A.60.1.5, encoded by HGNC_10959.
- glutathionyl-leuc4 [cytoplasm] + hydrogencarbonate [cytoplasm] + prostaglandin E1(1-) [extracellular space] <=> glutathionyl-leuc4 [extracellular space] + hydrogencarbonate [extracellular space] + prostaglandin E1(1-) [cytoplasm]. Resistance-Nodulation-Cell Division (RND) TCDB:2.A.60.1.5, encoded by HGNC_10959.
- glutathionyl-leuc4 [cytoplasm] + prostaglandin E3 [extracellular space] + hydrogencarbonate [cytoplasm] <=> glutathionyl-leuc4 [extracellular space] + prostaglandin E3 [cytoplasm] + hydrogencarbonate [extracellular space]. Resistance-Nodulation-Cell Division (RND) TCDB:2.A.60.1.5, encoded by HGNC_10959.
- glutathionyl-leuc4 [cytoplasm] + prostaglandin F1alpha [extracellular space] + hydrogencarbonate [cytoplasm] <=> glutathionyl-leuc4 [extracellular space] + prostaglandin F1alpha [cytoplasm] + hydrogencarbonate [extracellular space]. Resistance-Nodulation-Cell Division (RND) TCDB:2.A.60.1.5, encoded by HGNC_10959.
- glutathionyl-leuc4 [cytoplasm] + hydrogencarbonate [cytoplasm] + prostaglandin F2alpha(1-) [extracellular space] <=> glutathionyl-leuc4 [extracellular space] + hydrogencarbonate [extracellular space] + prostaglandin F2alpha(1-) [cytoplasm]. Resistance-Nodulation-Cell Division (RND) TCDB:2.A.60.1.5, encoded by HGNC_10959.
- glutathionyl-leuc4 [cytoplasm] + prostaglandin F2beta [extracellular space] + hydrogencarbonate [cytoplasm] <=> glutathionyl-leuc4 [extracellular space] + prostaglandin F2beta [cytoplasm] + hydrogencarbonate [extracellular space]. Resistance-Nodulation-Cell Division (RND) TCDB:2.A.60.1.5, encoded by HGNC_10959.
- glutathionyl-leuc4 [cytoplasm] + prostaglandin G2 [extracellular space] + hydrogencarbonate [cytoplasm] <=> glutathionyl-leuc4 [extracellular space] + prostaglandin G2 [cytoplasm] + hydrogencarbonate [extracellular space]. Resistance-Nodulation-Cell Division (RND) TCDB:2.A.60.1.5, encoded by HGNC_10959.
- glutathionyl-leuc4 [cytoplasm] + hydrogencarbonate [cytoplasm] + prostaglandin H2(1-) [extracellular space] <=> glutathionyl-leuc4 [extracellular space] + hydrogencarbonate [extracellular space] + prostaglandin H2(1-) [cytoplasm]. Resistance-Nodulation-Cell Division (RND) TCDB:2.A.60.1.5, encoded by HGNC_10959.
- glutathionyl-leuc4 [cytoplasm] + hydrogencarbonate [cytoplasm] + prostaglandin I2(1-) [extracellular space] <=> glutathionyl-leuc4 [extracellular space] + hydrogencarbonate [extracellular space] + prostaglandin I2(1-) [cytoplasm]. Resistance-Nodulation-Cell Division (RND) TCDB:2.A.60.1.5, encoded by HGNC_10959.
- glutathionyl-leuc4 [extracellular space] + hydrogencarbonate [extracellular space] + histaminium [cytoplasm] <=> glutathionyl-leuc4 [cytoplasm] + hydrogencarbonate [cytoplasm] + histaminium [extracellular space]. Resistance-Nodulation-Cell Division (RND) TCDB:2.A.60.1.14, encoded by HGNC_10956.
- glutathionyl-leuc4 [extracellular space] + hydrogencarbonate [extracellular space] + noradrenaline [cytoplasm] <=> glutathionyl-leuc4 [cytoplasm] + hydrogencarbonate [cytoplasm] + noradrenaline [extracellular space]. Resistance-Nodulation-Cell Division (RND) TCDB:2.A.60.1.14, encoded by HGNC_10956.
- glutathionyl-leuc4 [extracellular space] + hydrogencarbonate [extracellular space] + serotonin(1+) [cytoplasm] <=> glutathionyl-leuc4 [cytoplasm] + hydrogencarbonate [cytoplasm] + serotonin(1+) [extracellular space]. Resistance-Nodulation-Cell Division (RND) TCDB:2.A.60.1.14, encoded by HGNC_10956.
- glutathionyl-leuc4 [extracellular space] + acetylcholine [cytoplasm] + hydrogencarbonate [extracellular space] <=> glutathionyl-leuc4 [cytoplasm] + acetylcholine [extracellular space] + hydrogencarbonate [cytoplasm]. Resistance-Nodulation-Cell Division (RND) TCDB:2.A.60.1.14, encoded by HGNC_10956.
- acetylcholine [extracellular space] + glutathionate(1-) [cytoplasm] + hydrogencarbonate [cytoplasm] <=> acetylcholine [cytoplasm] + glutathionate(1-) [extracellular space] + hydrogencarbonate [extracellular space]. Resistance-Nodulation-Cell Division (RND) TCDB:2.A.60.1.14, encoded by HGNC_10956.
- acetylcholine [cytoplasm] + ATP(4-) [cytoplasm] + H2O [cytoplasm] => acetylcholine [extracellular space] + ADP(3-) [cytoplasm] + H+ [cytoplasm] + phosphate [cytoplasm]. Acetylcholine secretion via secretory vesicle (ATP driven), encoded by HGNC_10936.
- acetylcholine [extracellular space] <=> acetylcholine [cytoplasm]. Major Facilitator(MFS) TCDB:2.A.1.19.1, encoded by HGNC_10963.
- S-(2,4-dinitrophenyl)glutathione [extracellular space] + acetylcholine [cytoplasm] + hydrogencarbonate [extracellular space] <=> S-(2,4-dinitrophenyl)glutathione [cytoplasm] + acetylcholine [extracellular space] + hydrogencarbonate [cytoplasm]. Resistance-Nodulation-Cell Division (RND) TCDB:2.A.60.1.14, encoded by HGNC_10956.
- S-(2,4-dinitrophenyl)glutathione [cytoplasm] + ATP(4-) [cytoplasm] + H2O [cytoplasm] => S-(2,4-dinitrophenyl)glutathione [extracellular space] + ADP(3-) [cytoplasm] + H+ [cytoplasm] + phosphate [cytoplasm]. ATP-binding Cassette (ABC) TCDB:3.A.1.208.15, encoded by HGNC_56.
- S-(2,4-dinitrophenyl)glutathione [cytoplasm] + hydrogencarbonate [cytoplasm] + leukotriene A4(1-) [extracellular space] <=> S-(2,4-dinitrophenyl)glutathione [extracellular space] + hydrogencarbonate [extracellular space] + leukotriene A4(1-) [cytoplasm]. Resistance-Nodulation-Cell Division (RND) TCDB:2.A.60.1.5, encoded by HGNC_10959.
- S-(2,4-dinitrophenyl)glutathione [cytoplasm] + hydrogencarbonate [cytoplasm] + leukotriene B4(1-) [extracellular space] <=> S-(2,4-dinitrophenyl)glutathione [extracellular space] + hydrogencarbonate [extracellular space] + leukotriene B4(1-) [cytoplasm]. Resistance-Nodulation-Cell Division (RND) TCDB:2.A.60.1.5, encoded by HGNC_10959.
- S-(2,4-dinitrophenyl)glutathione [cytoplasm] + hydrogencarbonate [cytoplasm] + leukotriene E4(1-) [extracellular space] <=> S-(2,4-dinitrophenyl)glutathione [extracellular space] + hydrogencarbonate [extracellular space] + leukotriene E4(1-) [cytoplasm]. Resistance-Nodulation-Cell Division (RND) TCDB:2.A.60.1.5, encoded by HGNC_10959.
- S-(2,4-dinitrophenyl)glutathione [cytoplasm] + hydrogencarbonate [cytoplasm] + leukotriene F4 [extracellular space] <=> S-(2,4-dinitrophenyl)glutathione [extracellular space] + hydrogencarbonate [extracellular space] + leukotriene F4 [cytoplasm]. Resistance-Nodulation-Cell Division (RND) TCDB:2.A.60.1.5, encoded by HGNC_10959.
- S-(2,4-dinitrophenyl)glutathione [cytoplasm] + mono(glucosyluronic acid)bilirubin(2-) [extracellular space] + hydrogencarbonate [cytoplasm] <=> S-(2,4-dinitrophenyl)glutathione [extracellular space] + mono(glucosyluronic acid)bilirubin(2-) [cytoplasm] + hydrogencarbonate [extracellular space]. Resistance-Nodulation-Cell Division (RND) TCDB:2.A.60.1.5, encoded by HGNC_10959.
- S-(2,4-dinitrophenyl)glutathione [cytoplasm] + prostaglandin A1(1-) [extracellular space] + hydrogencarbonate [cytoplasm] <=> S-(2,4-dinitrophenyl)glutathione [extracellular space] + prostaglandin A1(1-) [cytoplasm] + hydrogencarbonate [extracellular space]. Resistance-Nodulation-Cell Division (RND) TCDB:2.A.60.1.5, encoded by HGNC_10959.
- S-(2,4-dinitrophenyl)glutathione [cytoplasm] + prostaglandin A2 [extracellular space] + hydrogencarbonate [cytoplasm] <=> S-(2,4-dinitrophenyl)glutathione [extracellular space] + prostaglandin A2 [cytoplasm] + hydrogencarbonate [extracellular space]. Resistance-Nodulation-Cell Division (RND) TCDB:2.A.60.1.5, encoded by HGNC_10959.
- S-(2,4-dinitrophenyl)glutathione [cytoplasm] + prostaglandin B1 [extracellular space] + hydrogencarbonate [cytoplasm] <=> S-(2,4-dinitrophenyl)glutathione [extracellular space] + prostaglandin B1 [cytoplasm] + hydrogencarbonate [extracellular space]. Resistance-Nodulation-Cell Division (RND) TCDB:2.A.60.1.5, encoded by HGNC_10959.
- S-(2,4-dinitrophenyl)glutathione [cytoplasm] + prostaglandin B2 [extracellular space] + hydrogencarbonate [cytoplasm] <=> S-(2,4-dinitrophenyl)glutathione [extracellular space] + prostaglandin B2 [cytoplasm] + hydrogencarbonate [extracellular space]. Resistance-Nodulation-Cell Division (RND) TCDB:2.A.60.1.5, encoded by HGNC_10959.
- S-(2,4-dinitrophenyl)glutathione [cytoplasm] + prostaglandin C1(1-) [extracellular space] + hydrogencarbonate [cytoplasm] <=> S-(2,4-dinitrophenyl)glutathione [extracellular space] + prostaglandin C1(1-) [cytoplasm] + hydrogencarbonate [extracellular space]. Resistance-Nodulation-Cell Division (RND) TCDB:2.A.60.1.5, encoded by HGNC_10959.
- S-(2,4-dinitrophenyl)glutathione [cytoplasm] + prostaglandin C2 [extracellular space] + hydrogencarbonate [cytoplasm] <=> S-(2,4-dinitrophenyl)glutathione [extracellular space] + prostaglandin C2 [cytoplasm] + hydrogencarbonate [extracellular space]. Resistance-Nodulation-Cell Division (RND) TCDB:2.A.60.1.5, encoded by HGNC_10959.
- S-(2,4-dinitrophenyl)glutathione [cytoplasm] + prostaglandin D1 [extracellular space] + hydrogencarbonate [cytoplasm] <=> S-(2,4-dinitrophenyl)glutathione [extracellular space] + prostaglandin D1 [cytoplasm] + hydrogencarbonate [extracellular space]. Resistance-Nodulation-Cell Division (RND) TCDB:2.A.60.1.5, encoded by HGNC_10959.
- S-(2,4-dinitrophenyl)glutathione [cytoplasm] + hydrogencarbonate [cytoplasm] + prostaglandin D2(1-) [extracellular space] <=> S-(2,4-dinitrophenyl)glutathione [extracellular space] + hydrogencarbonate [extracellular space] + prostaglandin D2(1-) [cytoplasm]. Resistance-Nodulation-Cell Division (RND) TCDB:2.A.60.1.5, encoded by HGNC_10959.
- S-(2,4-dinitrophenyl)glutathione [cytoplasm] + prostaglandin D3 [extracellular space] + hydrogencarbonate [cytoplasm] <=> S-(2,4-dinitrophenyl)glutathione [extracellular space] + prostaglandin D3 [cytoplasm] + hydrogencarbonate [extracellular space]. Resistance-Nodulation-Cell Division (RND) TCDB:2.A.60.1.5, encoded by HGNC_10959.
- S-(2,4-dinitrophenyl)glutathione [cytoplasm] + hydrogencarbonate [cytoplasm] + prostaglandin E1(1-) [extracellular space] <=> S-(2,4-dinitrophenyl)glutathione [extracellular space] + hydrogencarbonate [extracellular space] + prostaglandin E1(1-) [cytoplasm]. Resistance-Nodulation-Cell Division (RND) TCDB:2.A.60.1.5, encoded by HGNC_10959.
- S-(2,4-dinitrophenyl)glutathione [cytoplasm] + prostaglandin E3 [extracellular space] + hydrogencarbonate [cytoplasm] <=> S-(2,4-dinitrophenyl)glutathione [extracellular space] + prostaglandin E3 [cytoplasm] + hydrogencarbonate [extracellular space]. Resistance-Nodulation-Cell Division (RND) TCDB:2.A.60.1.5, encoded by HGNC_10959.
- S-(2,4-dinitrophenyl)glutathione [cytoplasm] + prostaglandin F1alpha [extracellular space] + hydrogencarbonate [cytoplasm] <=> S-(2,4-dinitrophenyl)glutathione [extracellular space] + prostaglandin F1alpha [cytoplasm] + hydrogencarbonate [extracellular space]. Resistance-Nodulation-Cell Division (RND) TCDB:2.A.60.1.5, encoded by HGNC_10959.
- S-(2,4-dinitrophenyl)glutathione [cytoplasm] + hydrogencarbonate [cytoplasm] + prostaglandin F2alpha(1-) [extracellular space] <=> S-(2,4-dinitrophenyl)glutathione [extracellular space] + hydrogencarbonate [extracellular space] + prostaglandin F2alpha(1-) [cytoplasm]. Resistance-Nodulation-Cell Division (RND) TCDB:2.A.60.1.5, encoded by HGNC_10959.
- S-(2,4-dinitrophenyl)glutathione [cytoplasm] + prostaglandin F2beta [extracellular space] + hydrogencarbonate [cytoplasm] <=> S-(2,4-dinitrophenyl)glutathione [extracellular space] + prostaglandin F2beta [cytoplasm] + hydrogencarbonate [extracellular space]. Resistance-Nodulation-Cell Division (RND) TCDB:2.A.60.1.5, encoded by HGNC_10959.
- S-(2,4-dinitrophenyl)glutathione [cytoplasm] + prostaglandin G2 [extracellular space] + hydrogencarbonate [cytoplasm] <=> S-(2,4-dinitrophenyl)glutathione [extracellular space] + prostaglandin G2 [cytoplasm] + hydrogencarbonate [extracellular space]. Resistance-Nodulation-Cell Division (RND) TCDB:2.A.60.1.5, encoded by HGNC_10959.
- S-(2,4-dinitrophenyl)glutathione [cytoplasm] + hydrogencarbonate [cytoplasm] + prostaglandin H2(1-) [extracellular space] <=> S-(2,4-dinitrophenyl)glutathione [extracellular space] + hydrogencarbonate [extracellular space] + prostaglandin H2(1-) [cytoplasm]. Resistance-Nodulation-Cell Division (RND) TCDB:2.A.60.1.5, encoded by HGNC_10959.
- S-(2,4-dinitrophenyl)glutathione [cytoplasm] + hydrogencarbonate [cytoplasm] + prostaglandin I2(1-) [extracellular space] <=> S-(2,4-dinitrophenyl)glutathione [extracellular space] + hydrogencarbonate [extracellular space] + prostaglandin I2(1-) [cytoplasm]. Resistance-Nodulation-Cell Division (RND) TCDB:2.A.60.1.5, encoded by HGNC_10959.
- S-(2,4-dinitrophenyl)glutathione [extracellular space] + hydrogencarbonate [extracellular space] + histaminium [cytoplasm] <=> S-(2,4-dinitrophenyl)glutathione [cytoplasm] + hydrogencarbonate [cytoplasm] + histaminium [extracellular space]. Resistance-Nodulation-Cell Division (RND) TCDB:2.A.60.1.14, encoded by HGNC_10956.
- S-(2,4-dinitrophenyl)glutathione [extracellular space] + hydrogencarbonate [extracellular space] + noradrenaline [cytoplasm] <=> S-(2,4-dinitrophenyl)glutathione [cytoplasm] + hydrogencarbonate [cytoplasm] + noradrenaline [extracellular space]. Resistance-Nodulation-Cell Division (RND) TCDB:2.A.60.1.14, encoded by HGNC_10956.
- S-(2,4-dinitrophenyl)glutathione [extracellular space] + hydrogencarbonate [extracellular space] + serotonin(1+) [cytoplasm] <=> S-(2,4-dinitrophenyl)glutathione [cytoplasm] + hydrogencarbonate [cytoplasm] + serotonin(1+) [extracellular space]. Resistance-Nodulation-Cell Division (RND) TCDB:2.A.60.1.14, encoded by HGNC_10956.
- S-(2,4-dinitrophenyl)glutathione [extracellular space] + dopaminium(1+) [cytoplasm] + hydrogencarbonate [extracellular space] <=> S-(2,4-dinitrophenyl)glutathione [cytoplasm] + dopaminium(1+) [extracellular space] + hydrogencarbonate [cytoplasm]. Resistance-Nodulation-Cell Division (RND) TCDB:2.A.60.1.14, encoded by HGNC_10956.
- dopaminium(1+) [extracellular space] + H+ [extracellular space] <=> dopaminium(1+) [cytoplasm] + H+ [cytoplasm]. dopa transport by ENT4, encoded by HGNC_23097.
- mono(glucosyluronic acid)bilirubin(2-) [extracellular space] + hydrogencarbonate [cytoplasm] <=> mono(glucosyluronic acid)bilirubin(2-) [cytoplasm] + hydrogencarbonate [extracellular space]. bilirubin monoglucuronide transport via bicarbonate countertransport, encoded by HGNC_10959 or HGNC_10961.
- ATP(4-) [cytoplasm] + mono(glucosyluronic acid)bilirubin(2-) [cytoplasm] + H2O [cytoplasm] => ADP(3-) [cytoplasm] + mono(glucosyluronic acid)bilirubin(2-) [extracellular space] + H+ [cytoplasm] + phosphate [cytoplasm]. bilirubin monoglucuronide transport MDR, encoded by HGNC_51.
- mono(glucosyluronic acid)bilirubin(2-) [extracellular space] + glutathionate(1-) [cytoplasm] + hydrogencarbonate [cytoplasm] <=> mono(glucosyluronic acid)bilirubin(2-) [cytoplasm] + glutathionate(1-) [extracellular space] + hydrogencarbonate [extracellular space]. Resistance-Nodulation-Cell Division (RND) TCDB:2.A.60.1.5, encoded by HGNC_10959.
- mono(glucosyluronic acid)bilirubin(2-) [extracellular space] <=> mono(glucosyluronic acid)bilirubin(2-) [cytoplasm]. Organic anion transporter 5 Utilized transport, encoded by HGNC_18057.
- Cholate c [extracellular space] + glutathionate(1-) [cytoplasm] + hydrogencarbonate [cytoplasm] <=> Cholate c [cytoplasm] + glutathionate(1-) [extracellular space] + hydrogencarbonate [extracellular space]. Resistance-Nodulation-Cell Division (RND) TCDB:2.A.60.1.14, encoded by HGNC_10956.
- Cholate c [extracellular space] + hydrogencarbonate [cytoplasm] <=> Cholate c [cytoplasm] + hydrogencarbonate [extracellular space]. cholate transport via bicarbonate countertransport, encoded by HGNC_10956 or HGNC_10959.
- ATP(4-) [cytoplasm] + Cholate c [cytoplasm] + H2O [cytoplasm] => ADP(3-) [cytoplasm] + Cholate c [extracellular space] + H+ [cytoplasm] + phosphate [cytoplasm]. ABC bile acid transporter, encoded by HGNC_42 or HGNC_54.
- Cholate c [extracellular space] + 2 sodium(1+) [extracellular space] => Cholate c [cytoplasm] + 2 sodium(1+) [cytoplasm]. cholate transport via sodium cotransport, encoded by HGNC_10905 or HGNC_10906.
- gamma-aminobutyric acid [extracellular space] + 2 sodium(1+) [extracellular space] <=> gamma-aminobutyric acid [cytoplasm] + 2 sodium(1+) [cytoplasm]. 4-aminobutyrate reversible transport in via sodium symport (1:2), encoded by HGNC_11042 or HGNC_11044 or HGNC_11045 or HGNC_11046.